Cardiolipin Biosynthesis CL(i-13:0/i-15:0/i-18:0/22:0) (PW598526)

Organism: Bos taurus
Category: Metabolic
Propagated by homology from PW449446

Summary
Cardiolipin (CL) is an important component of the inner mitochondrial membrane where it constitutes about 20% of the total lipid composition. It is essential for the optimal function of numerous enzymes that are involved in mitochondrial energy metabolism (Wikipedia). Cardiolipin biosynthesis occurs mainly in the mitochondria, but there also exists an alternative synthesis route for CDP-diacylglycerol that takes place in the endoplasmic reticulum. This second route may supplement this pathway. All membrane-localized enzymes are coloured dark green in the image. First, dihydroxyacetone phosphate (or glycerone phosphate) from glycolysis is used by the cytosolic enzyme glycerol-3-phosphate dehydrogenase [NAD(+)] to synthesize sn-glycerol 3-phosphate. Second, the mitochondrial outer membrane enzyme glycerol-3-phosphate acyltransferase esterifies an acyl-group to the sn-1 position of sn-glycerol 3-phosphate to form 1-acyl-sn-glycerol 3-phosphate (lysophosphatidic acid or LPA). Third, the enzyme 1-acyl-sn-glycerol-3-phosphate acyltransferase converts LPA into phosphatidic acid (PA or 1,2-diacyl-sn-glycerol 3-phosphate) by esterifying an acyl-group to the sn-2 position of the glycerol backbone. PA is then transferred to the inner mitochondrial membrane to continue cardiolipin synthesis. Fourth, magnesium-dependent phosphatidate cytidylyltransferase catalyzes the conversion of PA into CDP-diacylglycerol. Fifth, CDP-diacylglycerol--glycerol-3-phosphate 3-phosphatidyltransferase synthesizes phosphatidylglycerophosphate (PGP). Sixth, phosphatidylglycerophosphatase and protein-tyrosine phosphatase dephosphorylates PGP to form phosphatidylglycerol (PG). Last, cardiolipin synthase catalyzes the synthesis of cardiolipin by transferring a phosphatidyl group from a second CDP-diacylglycerol to PG. It requires a divalent metal cation cofactor.

Reactions among these elements
1. Dihydroxyacetone phosphate + NADH => Glycerol 3-phosphate + NAD; catalyst: Glycerol-3-phosphate dehydrogenase [NAD(+)], cytoplasmic (GPD1)
2. Isotridecanoyl-CoA + Glycerol 3-phosphate => Coenzyme A + LysoPA(i-13:0/0:0); catalyst: Glycerol-3-phosphate acyltransferase
3. LysoPA(i-13:0/0:0) + Isopentadecanoyl-CoA => PA(i-13:0/i-15:0) + Coenzyme A; catalyst: 1-Acyl-sn-glycerol-3-phosphate acyltransferase epsilon
4. Cytidine triphosphate + PA(i-13:0/i-15:0) => Pyrophosphate + CDP-DG(i-13:0/i-15:0); catalyst: Phosphatidate cytidylyltransferase 2
5. CDP-DG(i-13:0/i-15:0) + Glycerol 3-phosphate => PGP(i-13:0/i-15:0) + Cytidine monophosphate; catalyst: CDP-diacylglycerol--glycerol-3-phosphate 3-phosphatidyltransferase, mitochondrial

Proteins
Glycerol-3-phosphate dehydrogenase [NAD(+)], cytoplasmic (GPD1, Q5EA88); Glycerol-3-phosphate dehydrogenase [NAD(+)], cytoplasmic (GPD1, Q2HJE6); Phosphatidate cytidylyltransferase 2 (CDS2, A0JNC1); CDP-diacylglycerol--glycerol-3-phosphate 3-phosphatidyltransferase, mitochondrial (PGS1, Q2KJ28); Glycerol-3-phosphate acyltransferase; 1-Acyl-sn-glycerol-3-phosphate acyltransferase epsilon; Phosphatidylglycerophosphatase and protein-tyrosine phosphatase 1; Cardiolipin synthase

Genes in the diagram
GPAM, AGPAT4, PTPMT1, CRLS1

Metabolites
CDP-DG(i-13:0/i-15:0); Coenzyme A; Cytidine monophosphate; Cytidine triphosphate; Dihydroxyacetone phosphate; Glycerol 3-phosphate; Hydrogen Ion; Isopentadecanoyl-CoA; Isotridecanoyl-CoA; LysoPA(i-13:0/0:0); NAD; NADH; PA(i-13:0/i-15:0); PG(16:0/16:0); PGP(i-13:0/i-15:0); Phosphate; Pyrophosphate; Water